A KEGG organism pathway
Organism: Syntrophotalea acetylenivorans (Prokaryotes > Bacteria > Thermodesulfobacteriota > Syntrophotalea)
Genes are placed on KEGG's reference pathway by orthology. The organism may not use every step.

Reaction sequence 1
1. D-Fructose 6-phosphate => D-Glucosamine 6-phosphate. L-Glutamine + D-Fructose 6-phosphate <=> L-Glutamate + D-Glucosamine 6-phosphate (R00768, EC 2.6.1.16). Catalysed by glutamine---fructose-6-phosphate transaminase (isomerizing): A7E78_11715.
2. D-Glucosamine 6-phosphate => alpha-D-Glucosamine 1-phosphate. alpha-D-Glucosamine 1-phosphate <=> D-Glucosamine 6-phosphate (R02060, EC 5.4.2.10). Catalysed by phosphoglucosamine mutase: A7E78_06035.
3. alpha-D-Glucosamine 1-phosphate => N-Acetyl-alpha-D-glucosamine 1-phosphate. Acetyl-CoA + alpha-D-Glucosamine 1-phosphate <=> CoA + N-Acetyl-alpha-D-glucosamine 1-phosphate (R05332, EC 2.3.1.157). Catalysed by bifunctional UDP-N-acetylglucosamine pyrophosphorylase / glucosamine-1-phosphate N-acetyltransferase: A7E78_11710.
4. N-Acetyl-alpha-D-glucosamine 1-phosphate => UDP-N-acetyl-alpha-D-glucosamine. UTP + N-Acetyl-alpha-D-glucosamine 1-phosphate <=> Diphosphate + UDP-N-acetyl-alpha-D-glucosamine (R00416, EC 2.7.7.23). Catalysed by bifunctional UDP-N-acetylglucosamine pyrophosphorylase / glucosamine-1-phosphate N-acetyltransferase: A7E78_11710.
5. UDP-N-acetyl-alpha-D-glucosamine => UDP-N-acetyl-3-(1-carboxyvinyl)-D-glucosamine. Phosphoenolpyruvate + UDP-N-acetyl-alpha-D-glucosamine <=> UDP-N-acetyl-3-(1-carboxyvinyl)-D-glucosamine + Orthophosphate (R00660, EC 2.5.1.7). Catalysed by UDP-N-acetylglucosamine 1-carboxyvinyltransferase: A7E78_08250.
6. UDP-N-acetyl-3-(1-carboxyvinyl)-D-glucosamine => UDP-N-acetylmuramate. UDP-N-acetylmuramate + NAD+ <=> UDP-N-acetyl-3-(1-carboxyvinyl)-D-glucosamine + NADH + H+ (R03191, EC 1.3.1.98). Catalysed by UDP-N-acetylmuramate dehydrogenase: A7E78_14190. Alternatively: UDP-N-acetylmuramate + NADP+ <=> UDP-N-acetyl-3-(1-carboxyvinyl)-D-glucosamine + NADPH + H+ (R03192, EC 1.3.1.98). Catalysed by UDP-N-acetylmuramate dehydrogenase: A7E78_14190.

Reaction sequence 2
1. Sedoheptulose 7-phosphate <=> D-glycero-beta-D-manno-Heptose 7-phosphate (R05645, EC 5.3.1.28). Catalysed by D-sedoheptulose 7-phosphate isomerase: A7E78_01455, A7E78_12070.
2. D-glycero-beta-D-manno-Heptose 7-phosphate => D-glycero-beta-D-manno-Heptose 1,7-bisphosphate. ATP + D-glycero-beta-D-manno-Heptose 7-phosphate <=> ADP + D-glycero-beta-D-manno-Heptose 1,7-bisphosphate (R05646, EC 2.7.1.167). Catalysed by D-beta-D-heptose 7-phosphate kinase / D-beta-D-heptose 1-phosphate adenosyltransferase: A7E78_01605.
3. D-glycero-beta-D-manno-Heptose 1,7-bisphosphate => D-glycero-beta-D-manno-Heptose 1-phosphate. D-glycero-beta-D-manno-Heptose 1,7-bisphosphate + H2O <=> D-glycero-beta-D-manno-Heptose 1-phosphate + Orthophosphate (R05647, EC 3.1.3.82). Catalysed by D-glycero-D-manno-heptose 1,7-bisphosphate phosphatase: A7E78_01610.
4. D-glycero-beta-D-manno-Heptose 1-phosphate => ADP-D-glycero-beta-D-manno-heptose. ATP + D-glycero-beta-D-manno-Heptose 1-phosphate <=> Diphosphate + ADP-D-glycero-beta-D-manno-heptose (R05644, EC 2.7.7.70). Catalysed by D-beta-D-heptose 7-phosphate kinase / D-beta-D-heptose 1-phosphate adenosyltransferase: A7E78_01605.
5. ADP-D-glycero-beta-D-manno-heptose <=> ADP-L-glycero-beta-D-manno-heptose (R05176, EC 5.1.3.20). Catalysed by ADP-L-glycero-D-manno-heptose 6-epimerase: A7E78_10175.

Reaction sequence 3
1. UDP-N-acetyl-alpha-D-glucosamine => UDP-N-acetyl-2-amino-2-deoxy-D-glucuronate. UDP-N-acetyl-alpha-D-glucosamine + 2 NAD+ + H2O <=> UDP-N-acetyl-2-amino-2-deoxy-D-glucuronate + 2 NADH + 2 H+ (R00421, EC 1.1.1.136). Catalysed by UDP-N-acetyl-D-glucosamine/UDP-N-acetyl-D-galactosamine dehydrogenase: A7E78_03870.
2. UDP-N-acetyl-2-amino-2-deoxy-D-glucuronate => UDP-2-acetamido-2-deoxy-alpha-D-ribo-hex-3-uluronate. UDP-N-acetyl-2-amino-2-deoxy-D-glucuronate + NAD+ <=> UDP-2-acetamido-2-deoxy-alpha-D-ribo-hex-3-uluronate + NADH + H+ (R10140, EC 1.1.1.335). Catalysed by UDP-N-acetyl-2-amino-2-deoxyglucuronate dehydrogenase: A7E78_01465.
3. UDP-2-acetamido-2-deoxy-alpha-D-ribo-hex-3-uluronate => UDP-2-acetamido-3-amino-2,3-dideoxy-alpha-D-glucuronate. UDP-2-acetamido-2-deoxy-alpha-D-ribo-hex-3-uluronate + L-Glutamate <=> UDP-2-acetamido-3-amino-2,3-dideoxy-alpha-D-glucuronate + 2-Oxoglutarate (R10141, EC 2.6.1.98). Catalysed by UDP-2-acetamido-2-deoxy-ribo-hexuluronate aminotransferase: A7E78_01475.
4. UDP-2-acetamido-3-amino-2,3-dideoxy-alpha-D-glucuronate => UDP-2,3-diacetamido-2,3-dideoxy-alpha-D-glucuronate. Acetyl-CoA + UDP-2-acetamido-3-amino-2,3-dideoxy-alpha-D-glucuronate <=> CoA + UDP-2,3-diacetamido-2,3-dideoxy-alpha-D-glucuronate (R10100, EC 2.3.1.201). Catalysed by UDP-2-acetamido-3-amino-2,3-dideoxy-glucuronate N-acetyltransferase: A7E78_01470.
5. UDP-2,3-diacetamido-2,3-dideoxy-alpha-D-glucuronate <=> UDP-2,3-diacetamido-2,3-dideoxy-alpha-D-mannuronate (R09600, EC 5.1.3.23). Catalysed by UDP-GlcNAc3NAcA epimerase: A7E78_01570.

Reaction sequence 4
1. D-Ribulose 5-phosphate => D-Arabinose 5-phosphate. D-Arabinose 5-phosphate <=> D-Ribulose 5-phosphate (R01530, EC 5.3.1.13). Catalysed by arabinose-5-phosphate isomerase: A7E78_00095, A7E78_01225.
2. D-Arabinose 5-phosphate => 3-Deoxy-D-manno-octulosonate 8-phosphate. 3-Deoxy-D-manno-octulosonate 8-phosphate + Orthophosphate <=> Phosphoenolpyruvate + D-Arabinose 5-phosphate + H2O (R03254, EC 2.5.1.55). Catalysed by 2-dehydro-3-deoxyphosphooctonate aldolase (KDO 8-P synthase): A7E78_01220.
3. 3-Deoxy-D-manno-octulosonate 8-phosphate => 3-Deoxy-D-manno-octulosonate. 3-Deoxy-D-manno-octulosonate 8-phosphate + H2O <=> 3-Deoxy-D-manno-octulosonate + Orthophosphate (R03350, EC 3.1.3.45). Catalysed by 3-deoxy-D-manno-octulosonate 8-phosphate phosphatase (KDO 8-P phosphatase): A7E78_01230.
4. 3-Deoxy-D-manno-octulosonate => CMP-3-deoxy-D-manno-octulosonate. CTP + 3-Deoxy-D-manno-octulosonate <=> Diphosphate + CMP-3-deoxy-D-manno-octulosonate (R03351, EC 2.7.7.38). Catalysed by 3-deoxy-manno-octulosonate cytidylyltransferase (CMP-KDO synthetase): A7E78_01210.

Reaction sequence 5
1. D-Glucose 1-phosphate => dTDP-glucose. dTTP + D-Glucose 1-phosphate <=> Diphosphate + dTDP-glucose (R02328, EC 2.7.7.24). Catalysed by glucose-1-phosphate thymidylyltransferase: A7E78_00355, A7E78_01440, A7E78_10765.
2. dTDP-glucose => dTDP-4-oxo-6-deoxy-D-glucose. dTDP-glucose <=> dTDP-4-oxo-6-deoxy-D-glucose + H2O (R06513, EC 4.2.1.46). Catalysed by dTDP-glucose 4,6-dehydratase: A7E78_00350, A7E78_01430.
3. dTDP-4-oxo-6-deoxy-D-glucose <=> dTDP-4-dehydro-beta-L-rhamnose (R06514, EC 5.1.3.13). Catalysed by dTDP-4-dehydrorhamnose 3,5-epimerase: A7E78_00360, A7E78_01445.
4. dTDP-4-dehydro-beta-L-rhamnose => dTDP-L-rhamnose. dTDP-L-rhamnose + NADP+ <=> dTDP-4-dehydro-beta-L-rhamnose + NADPH + H+ (R02777, EC 1.1.1.133). Catalysed by dTDP-4-dehydrorhamnose reductase: A7E78_01435.

Reaction sequence 6
1. D-Fructose 6-phosphate <=> D-Mannose 6-phosphate. D-Mannose 6-phosphate <=> D-Fructose 6-phosphate (R00772, EC 5.3.1.8). Catalysed by mannose-1-phosphate guanylyltransferase / mannose-6-phosphate isomerase: A7E78_00390.
2. D-Mannose 6-phosphate <=> D-Mannose 1-phosphate (R01818, EC 5.4.2.8). Catalysed by mannose-1-phosphate guanylyltransferase / phosphomannomutase: A7E78_12465.
3. D-Mannose 1-phosphate => GDP-mannose. GTP + D-Mannose 1-phosphate <=> Diphosphate + GDP-mannose (R00885, EC 2.7.7.13). Catalysed by mannose-1-phosphate guanylyltransferase / mannose-6-phosphate isomerase: A7E78_00390; mannose-1-phosphate guanylyltransferase / phosphomannomutase: A7E78_12465.

Reaction sequence 7
1. UDP-glucose => UDP-glucuronate. UDP-glucose + H2O + 2 NAD+ <=> UDP-glucuronate + 2 NADH + 2 H+ (R00286, EC 1.1.1.22). Catalysed by UDPglucose 6-dehydrogenase: A7E78_03880.
2. UDP-glucuronate <=> UDP-D-galacturonate (R01385, EC 5.1.3.6). Catalysed by UDP-glucuronate 4-epimerase: A7E78_03875.

Reaction sequence 8 (genes listed for only part of it)
1. alpha-D-Glucose => alpha-D-Glucose 6-phosphate. ATP + alpha-D-Glucose <=> ADP + alpha-D-Glucose 6-phosphate (R01786, EC 2.7.1.2). Catalysed by glucokinase: A7E78_03375.
2. alpha-D-Glucose 6-phosphate => D-Glucose 1-phosphate. D-Glucose 1-phosphate <=> alpha-D-Glucose 6-phosphate (R00959, EC 5.4.2.2). Catalysed by phosphoglucomutase: A7E78_11720.
3. D-Glucose 1-phosphate => UDP-glucose. Reaction R00289. No gene is listed for this step.

Reaction sequence 9 (genes listed for only part of it)
1. Sedoheptulose 7-phosphate <=> D-glycero-alpha-D-manno-Heptose 7-phosphate (R09769, EC 5.3.1.28). Catalysed by D-sedoheptulose 7-phosphate isomerase: A7E78_01455, A7E78_12070.
2. D-glycero-alpha-D-manno-Heptose 7-phosphate => D-glycero-alpha-D-manno-Heptose 1,7-bisphosphate. Reaction R09770. No gene is listed for this step.
3. D-glycero-alpha-D-manno-Heptose 1,7-bisphosphate => D-glycero-alpha-D-manno-Heptose 1-phosphate. D-glycero-alpha-D-manno-Heptose 1,7-bisphosphate + H2O <=> D-glycero-alpha-D-manno-Heptose 1-phosphate + Orthophosphate (R09771, EC 3.1.3.83). Catalysed by D-glycero-D-manno-heptose 1,7-bisphosphate phosphatase: A7E78_01610.
4. D-glycero-alpha-D-manno-Heptose 1-phosphate => GDP-D-glycero-alpha-D-manno-heptose. Reaction R09772. No gene is listed for this step.

Reaction sequence 10 (genes listed for only part of it)
1. UDP-N,N'-diacetylbacillosamine => 2,4-Diacetamido-2,4,6-trideoxy-D-mannopyranose. Reaction R10187. No gene is listed for this step.
2. 2,4-Diacetamido-2,4,6-trideoxy-D-mannopyranose => N,N'-Diacetyllegionaminate. 2,4-Diacetamido-2,4,6-trideoxy-D-mannopyranose + Phosphoenolpyruvate + H2O <=> N,N'-Diacetyllegionaminate + Orthophosphate (R10304, EC 2.5.1.101). Catalysed by N,N'-diacetyllegionaminate synthase: A7E78_05520, A7E78_05530.
3. N,N'-Diacetyllegionaminate => CMP-N,N'-diacetyllegionaminate. CTP + N,N'-Diacetyllegionaminate <=> CMP-N,N'-diacetyllegionaminate + Diphosphate (R10182, EC 2.7.7.82). Catalysed by CMP-N,N'-diacetyllegionaminic acid synthase: A7E78_05545.

Further reactions
* GDP-4-dehydro-6-deoxy-D-mannose => GDP-4-amino-4,6-dideoxy-alpha-D-mannose. GDP-4-amino-4,6-dideoxy-alpha-D-mannose + 2-Oxoglutarate <=> GDP-4-dehydro-6-deoxy-D-mannose + L-Glutamate (R10460, EC 2.6.1.102). Catalysed by perosamine synthetase: A7E78_01510, A7E78_05565.
* UDP-N-acetyl-D-galactosamine => UDP-N-acetyl-D-galactosaminuronic acid. UDP-N-acetyl-D-galactosamine + 2 NAD+ + H2O <=> UDP-N-acetyl-D-galactosaminuronic acid + 2 NADH + 2 H+ (R06894, EC 1.1.1.-). Catalysed by UDP-N-acetyl-D-glucosamine/UDP-N-acetyl-D-galactosamine dehydrogenase: A7E78_03870.
* alpha-D-Galactose 1-phosphate => UDP-alpha-D-galactose. UDP-glucose + alpha-D-Galactose 1-phosphate <=> D-Glucose 1-phosphate + UDP-alpha-D-galactose (R00955, EC 2.7.7.12). Catalysed by UDPglucose--hexose-1-phosphate uridylyltransferase: A7E78_12455.
* UDP-glucose <=> UDP-alpha-D-galactose (R00291, EC 5.1.3.2). Catalysed by UDP-glucose 4-epimerase: A7E78_01045, A7E78_04190.
* alpha-D-Glucose 6-phosphate <=> D-Fructose 6-phosphate (R13199, EC 5.3.1.9). Catalysed by glucose-6-phosphate isomerase: A7E78_12680.

The pathway described above: Biosynthesis of nucleotide sugars - Syntrophotalea acetylenivorans
KEGG pathway pef01250
Class: Pathway map

Modules complete in this genome
* CMP-KDO biosynthesis, ribulose-5P => CMP-KDO (M00063)
* ADP-LDmanHep biosynthesis, sedoheptulose-7P => ADP-LDmanHep (M00064)
* dTDP-L-Rha biosynthesis, Glc-1P => dTDP-L-Rha (M00793)
* UDP-GlcNAc biosynthesis, prokaryotes, Fru-6P => UDP-GlcNAc (M00909)
* UDP-MurNAc biosynthesis, Fru-6P => UDP-MurNAc (M00995)
* UDP-GlcA/GalA biosynthesis, UDP-Glc => UDP-GlcA => UDP-GalA (M00999)
* UDP-ManNAc3NAcA biosynthesis, UDP-GlcNAc => UDP-ManNAc3NAcA (M01035)
* GDP-Man biosynthesis, Fru-6P => GDP-Man (M01000)
